# Cardiolipin Biosynthesis CL(a-13:0/i-13:0/a-13:0/i-18:0) (SMP0045609, PW046515)

Organism: Homo sapiens
Category: Disease

## Description
Cardiolipin (CL) is an important component of the inner mitochondrial membrane where it constitutes about 20% of the total lipid composition. It is essential for the optimal function of numerous enzymes that are involved in mitochondrial energy metabolism. (Wikipedia) Cardiolipin biosynthesis occurs mainly in the mitochondria, but there also exists an alternative synthesis route for CDP-diacylglycerol that takes place in the endoplasmic reticulum. This second route may supplement this pathway. All membrane-localized enzymes are coloured dark green in the image. First, dihydroxyacetone phosphate (or glycerone phosphate) from glycolysis is used by the cytosolic enzyme glycerol-3-phosphate dehydrogenase [NAD(+)] to synthesize sn-glycerol 3-phosphate. Second, the mitochondrial outer membrane enzyme glycerol-3-phosphate acyltransferase esterifies an acyl-group to the sn-1 position of sn-glycerol 3-phosphate to form 1-acyl-sn-glycerol 3-phosphate (lysophosphatidic acid or LPA). Third, the enzyme 1-acyl-sn-glycerol-3-phosphate acyltransferase converts LPA into phosphatidic acid (PA or 1,2-diacyl-sn-glycerol 3-phosphate) by esterifying an acyl-group to the sn-2 position of the glycerol backbone. PA is then transferred to the inner mitochondrial membrane to continue cardiolipin synthesis. Fourth, magnesium-dependent phosphatidate cytidylyltransferase catalyzes the conversion of PA into CDP-diacylglycerol. Fifth, CDP-diacylglycerol--glycerol-3-phosphate 3-phosphatidyltransferase synthesizes phosphatidylglycerophosphate (PGP). Sixth, phosphatidylglycerophosphatase and protein-tyrosine phosphatase dephosphorylates PGP to form phosphatidylglycerol (PG). Last, cardiolipin synthase catalyzes the synthesis of cardiolipin by transferring a phosphatidyl group from a second CDP-diacylglycerol to PG. It requires a divalent metal cation cofactor. Newly synthesized cardiolipins undergo remodeling, a process carried out by the enzyme tafazzin. A mutated tafazzin gene disrupts this post-synthetic remodeling and causes Barth syndrome (BTHS), an X-linked human disease (PMID: 16973164). BTHS patients seem to lack acyl specificity and consequently, many potential cardiolipin species can exist (PMID: 16226238).

## Steps
1. NADH + Dihydroxyacetone phosphate + Hydrogen Ion => NAD + Glycerol 3-phosphate; enzyme: Glycerol-3-phosphate dehydrogenase [NAD(+)], cytoplasmic (GPD1)
2. Anteisotridecanoyl-CoA + Glycerol 3-phosphate => Coenzyme A + LPA(a-13:0/0:0); enzyme: Glycerol-3-phosphate acyltransferase 1, mitochondrial (GPAM)
3. LPA(a-13:0/0:0) + Isotridecanoyl-CoA => Coenzyme A + PA(a-13:0/i-13:0); enzyme: 1-acyl-sn-glycerol-3-phosphate acyltransferase epsilon (AGPAT5)
4. Cytidine triphosphate + PA(a-13:0/i-13:0) => CDP-DG(a-13:0/i-13:0) + Pyrophosphate; enzyme: Phosphatidate cytidylyltransferase 2 (CDS2); EC 2.7.7.41
5. CDP-DG(a-13:0/i-13:0) + Glycerol 3-phosphate => Cytidine monophosphate + PGP(a-13:0/i-13:0); enzyme: CDP-diacylglycerol--glycerol-3-phosphate 3-phosphatidyltransferase, mitochondrial (PGS1); EC 2.7.8.5
6. PGP(a-13:0/i-13:0) + Water => PG(a-13:0/i-13:0) + Phosphate; enzyme: Phosphatidylglycerophosphatase and protein-tyrosine phosphatase 1 (PTPMT1)
7. CDP-DG(a-13:0/i-18:0) + PG(a-13:0/i-13:0) => Cytidine monophosphate + CL(a-13:0/i-13:0/a-13:0/i-18:0); enzyme: Cardiolipin synthase (CRLS1)

## Linked pathways
Glycolysis via Dihydroxyacetone phosphate

## Proteins
Phosphatidate cytidylyltransferase 2 (CDS2, O95674); Cardiolipin synthase (CRLS1, Q9UJA2); CDP-diacylglycerol--glycerol-3-phosphate 3-phosphatidyltransferase, mitochondrial (PGS1, Q32NB8); Glycerol-3-phosphate acyltransferase 1, mitochondrial (GPAM, Q9HCL2); Glycerol-3-phosphate dehydrogenase [NAD(+)], cytoplasmic (GPD1, P21695); Phosphatidylglycerophosphatase and protein-tyrosine phosphatase 1 (PTPMT1, Q8WUK0); 1-acyl-sn-glycerol-3-phosphate acyltransferase epsilon (AGPAT5, Q9NUQ2)

## Metabolites
Anteisotridecanoyl-CoA; CDP-DG(a-13:0/i-13:0); CDP-DG(a-13:0/i-18:0); CL(a-13:0/i-13:0/a-13:0/i-18:0); Coenzyme A; Cytidine monophosphate; Cytidine triphosphate; Dihydroxyacetone phosphate; Glycerol 3-phosphate; Hydrogen Ion; Isotridecanoyl-CoA; LPA(a-13:0/0:0); NAD; NADH; PA(a-13:0/i-13:0); PG(a-13:0/i-13:0); PGP(a-13:0/i-13:0); Phosphate; Pyrophosphate; Water

## References
PMID 16678169, PMID 21173190, PMID 22409430, PMID 18238778, PMID 16460752, PMID 24549054, PMID 7772607, PMID 14702039, PMID 17974005